1703345.0 (lanl/friendlyNets): Pyruvate metabolism
Organism: Niastella vici
7 reactions and 12 genes.
The model file names no subsystems; reactions are grouped by the subsystem or pathway that their identifiers have in BiGG, VMH, KEGG or MetaCyc, so a group may be only a fragment of its pathway.

1. phosphate:oxaloacetate carboxy-lyase (adding phosphate;phosphoenolpyruvate-forming), EC 4.1.1.31
   Phosphate + Oxaloacetate + H+ <-> H2O + CO2 + Phosphoenolpyruvate  (cytosol)
   Genes: WP_081147709.1

2. (R)-Lactate:NAD+ oxidoreductase, EC 1.1.1.28
   NAD + D-Lactate <-> NADH + Pyruvate + H+  (cytosol)
   Genes: WP_081144913.1

3. ATP:pyruvate,water phosphotransferase, EC 2.7.9.2
   H2O + ATP + Pyruvate -> Phosphate + AMP + Phosphoenolpyruvate + 3 H+  (cytosol)
   Genes: WP_081147435.1 or WP_081155812.1 or WP_245843538.1 or WP_081147147.1

4. (S)-Lactate:ferricytochrome-c 2-oxidoreductase, EC 1.1.2.3
   2 Cytochrome c3+ + L-Lactate <-> Pyruvate + 2 H+ + 2 Cytochrome c2+  (cytosol)
   Genes: WP_081145239.1 or WP_081147203.1

5. (S)-lactaldehyde:NAD+ oxidoreductase, EC 1.2.1.-, 1.2.1.21, 1.2.1.22
   L-Lactaldehyde + H2O + NAD <-> NADH + 2 H+ + L-Lactate  (cytosol)
   Genes: WP_081156013.1 or WP_081145408.1

6. Acetyl phosphate phosphohydrolase, EC 3.6.1.7
   Acetylphosphate + H2O -> Phosphate + Acetate + H+  (cytosol)
   Genes: WP_081147869.1

7. (S)-Malate:NADP+ oxidoreductase(oxaloacetate-decarboxylating), EC 1.1.1.40
   NADP + L-Malate -> NADPH + CO2 + Pyruvate  (cytosol)
   Genes: WP_081147741.1